# Biosynthesis of cofactors - Gemmatimonas groenlandica
KEGG pathway ggr01240
Organism: Gemmatimonas groenlandica (Prokaryotes > Bacteria > Gemmatimonadota > Gemmatimonas)
Derived from the reference map by orthology, which does not show that the pathway is active here.
Only part of this genome's gene assignments is listed here.
Class: Pathway map

Adenine ribonucleotide biosynthesis, IMP => ADP,ATP (module M00049, complete in this genome):
1. IMP => N6-(1,2-Dicarboxyethyl)-AMP. GTP + IMP + L-Aspartate <=> GDP + Orthophosphate + N6-(1,2-Dicarboxyethyl)-AMP (R01135, EC 6.3.4.4). Catalysed by adenylosuccinate synthase: HKW67_10360.
2. N6-(1,2-Dicarboxyethyl)-AMP => AMP. N6-(1,2-Dicarboxyethyl)-AMP <=> Fumarate + AMP (R01083, EC 4.3.2.2). Catalysed by adenylosuccinate lyase: HKW67_05360.
3. AMP => ADP. ATP + AMP <=> 2 ADP (R00127, EC 2.7.4.3). Catalysed by adenylate kinase: HKW67_10410.
4. ADP => ATP. ATP + NDP <=> ADP + Nucleoside triphosphate (R00331, EC 2.7.4.6). Catalysed by nucleoside-diphosphate kinase: ndk (HKW67_05830).

Lipoic acid biosynthesis, plants and bacteria, octanoyl-ACP => dihydrolipoyl-E2/H (module M00881, complete in this genome):
1. Octanoyl-[acp] => [Lipoyl-carrier protein E2]-N6-octanoyl-L-lysine. Octanoyl-[acp] + Lipoyl-carrier protein E2 <=> [Lipoyl-carrier protein E2]-N6-octanoyl-L-lysine + Acyl-carrier protein (R12427, EC 2.3.1.181). Catalysed by lipoyl(octanoyl) transferase: lipB (HKW67_11215).
2. [Lipoyl-carrier protein E2]-N6-octanoyl-L-lysine => Enzyme N6-(dihydrolipoyl)lysine. [Lipoyl-carrier protein E2]-N6-octanoyl-L-lysine + [Fe-S] cluster scaffold protein carrying a [4Fe-4S]2+ cluster + 2 S-Adenosyl-L-methionine + 2 Reduced [2Fe-2S] ferredoxin + 8 H+ <=> Enzyme N6-(dihydrolipoyl)lysine + [Fe-S] cluster scaffold protein + 2 Hydrogen sulfide + 4 Fe2+ + 2 L-Methionine + 2 5'-Deoxyadenosine + 2 Oxidized [2Fe-2S] ferredoxin (R12423, EC 2.8.1.8). Catalysed by lipoyl synthase: lipA (HKW67_11185).
3. From the substrate of step 1: Octanoyl-[acp] => [Glycine cleavage system H]-N6-octanoyl-L-lysine. Octanoyl-[acp] + Glycine cleavage system H <=> [Glycine cleavage system H]-N6-octanoyl-L-lysine + Acyl-carrier protein (R12428, EC 2.3.1.181). Catalysed by lipoyl(octanoyl) transferase: lipB.
4. [Glycine cleavage system H]-N6-octanoyl-L-lysine => Dihydrolipoylprotein. [Glycine cleavage system H]-N6-octanoyl-L-lysine + [Fe-S] cluster scaffold protein carrying a [4Fe-4S]2+ cluster + 2 S-Adenosyl-L-methionine + 2 Reduced [2Fe-2S] ferredoxin + 8 H+ <=> Dihydrolipoylprotein + [Fe-S] cluster scaffold protein + 2 Hydrogen sulfide + 4 Fe2+ + 2 L-Methionine + 2 5'-Deoxyadenosine + 2 Oxidized [2Fe-2S] ferredoxin (R12424, EC 2.8.1.8). Catalysed by lipoyl synthase: lipA.

Coenzyme A biosynthesis, pantothenate => CoA (module M00120, complete in this genome):
1. Pantothenate => D-4'-Phosphopantothenate. Reaction R03018.
2. D-4'-Phosphopantothenate => (R)-4'-Phosphopantothenoyl-L-cysteine. CTP + D-4'-Phosphopantothenate + L-Cysteine <=> CMP + Diphosphate + (R)-4'-Phosphopantothenoyl-L-cysteine (R04231, EC 6.3.2.5). Catalysed by phosphopantothenoylcysteine decarboxylase / phosphopantothenate---cysteine ligase: coaBC (HKW67_05610).
3. (R)-4'-Phosphopantothenoyl-L-cysteine => Pantetheine 4'-phosphate. (R)-4'-Phosphopantothenoyl-L-cysteine <=> Pantetheine 4'-phosphate + CO2 (R03269, EC 4.1.1.36). Catalysed by phosphopantothenoylcysteine decarboxylase / phosphopantothenate---cysteine ligase: coaBC.
4. Pantetheine 4'-phosphate => Dephospho-CoA. ATP + Pantetheine 4'-phosphate <=> Diphosphate + Dephospho-CoA (R03035, EC 2.7.7.3). Catalysed by pantetheine-phosphate adenylyltransferase: coaD (HKW67_04915).
5. Dephospho-CoA => CoA. Reaction R00130.

Heme biosynthesis, plants and bacteria, glutamate => heme (module M00121, partly present):
1. L-Glutamate => L-Glutamyl-tRNA(Glu). tRNA(Glu) + L-Glutamate + ATP <=> L-Glutamyl-tRNA(Glu) + Diphosphate + AMP (R05578, EC 6.1.1.17). Catalysed by glutamyl-tRNA synthetase: HKW67_04005, HKW67_08060.
2. L-Glutamyl-tRNA(Glu) => (S)-4-Amino-5-oxopentanoate. Reaction R04109.
3. (S)-4-Amino-5-oxopentanoate => 5-Aminolevulinate. 5-Aminolevulinate <=> (S)-4-Amino-5-oxopentanoate (R02272, EC 5.4.3.8). Catalysed by glutamate-1-semialdehyde 2,1-aminomutase: hemL (HKW67_08510).
4. 5-Aminolevulinate => Porphobilinogen. 2 5-Aminolevulinate <=> Porphobilinogen + 2 H2O (R00036, EC 4.2.1.24). Catalysed by porphobilinogen synthase: hemB (HKW67_01215).
5. Porphobilinogen => Hydroxymethylbilane. 4 Porphobilinogen + H2O <=> Hydroxymethylbilane + 4 Ammonia (R00084, EC 2.5.1.61). Catalysed by hydroxymethylbilane synthase: hemC (HKW67_01210).
6. Hydroxymethylbilane => Uroporphyrinogen III. Reaction R03165.
7. Uroporphyrinogen III => Coproporphyrinogen III. Uroporphyrinogen III <=> Coproporphyrinogen III + 4 CO2 (R03197, EC 4.1.1.37). Catalysed by uroporphyrinogen decarboxylase: hemE (HKW67_08935).
8. Coproporphyrinogen III => Protoporphyrinogen IX. Coproporphyrinogen III + Oxygen <=> Protoporphyrinogen IX + 2 CO2 + 2 H2O (R03220, EC 1.3.3.3). Catalysed by coproporphyrinogen III oxidase: hemF (HKW67_08940).
9. Protoporphyrinogen IX => Protoporphyrin. Protoporphyrinogen IX + 3 Oxygen <=> Protoporphyrin + 3 Hydrogen peroxide (R03222, EC 1.3.3.4). Catalysed by protoporphyrinogen/coproporphyrinogen III oxidase: hemG (HKW67_08945). Alternatively: Protoporphyrinogen IX + 3 Acceptor <=> Protoporphyrin + 3 Reduced acceptor (R12605, EC 1.3.99.-). Catalysed by protoporphyrinogen IX oxidase: hemJ (HKW67_16220).
10. Protoporphyrin => Heme. Protoporphyrin + Fe2+ <=> Heme + 2 H+ (R00310, EC 4.98.1.1). Catalysed by protoporphyrin/coproporphyrin ferrochelatase: hemH (HKW67_22025).

Heme biosynthesis, bacteria, glutamyl-tRNA => coproporphyrin III => heme (module M00926, partly present):
1. L-Glutamyl-tRNA(Glu) => (S)-4-Amino-5-oxopentanoate. Reaction R04109.
2. (S)-4-Amino-5-oxopentanoate => 5-Aminolevulinate. Reaction R02272 (hemL), as in step 3 of module M00121.
3. 5-Aminolevulinate => Porphobilinogen. Reaction R00036 (hemB), as in step 4 of module M00121.
4. Porphobilinogen => Hydroxymethylbilane. Reaction R00084 (hemC), as in step 5 of module M00121.
5. Hydroxymethylbilane => Uroporphyrinogen III. Reaction R03165.
6. Uroporphyrinogen III => Coproporphyrinogen III. Reaction R03197 (hemE), as in step 7 of module M00121.
7. Coproporphyrinogen III => Coproporphyrin III. Coproporphyrinogen III + 3 Oxygen <=> Coproporphyrin III + 3 Hydrogen peroxide (R04178, EC 1.3.3.15). Catalysed by protoporphyrinogen/coproporphyrinogen III oxidase: hemG.
8. Coproporphyrin III => Fe-coproporphyrin III. Fe-coproporphyrin III + 2 H+ <=> Coproporphyrin III + Fe2+ (R11329, EC 4.99.1.9). Catalysed by protoporphyrin/coproporphyrin ferrochelatase: hemH.
9. Fe-coproporphyrin III => Heme. Reaction R11522.

NAD biosynthesis, aspartate => quinolinate => NAD (module M00115, partly present):
1. L-Aspartate => Iminoaspartate. Reaction R00481 or R07410 or R07407.
2. Iminoaspartate => Quinolinate. Quinolinate + 2 H2O + Orthophosphate <=> Iminoaspartate + Glycerone phosphate (R04292, EC 2.5.1.72). Catalysed by quinolinate synthase: nadA (HKW67_12955).
3. Quinolinate => Nicotinate D-ribonucleotide. Nicotinate D-ribonucleotide + Diphosphate + CO2 <=> Quinolinate + 5-Phospho-alpha-D-ribose 1-diphosphate (R03348, EC 2.4.2.19). Catalysed by nicotinate-nucleotide pyrophosphorylase (carboxylating): nadC (HKW67_12950).
4. Nicotinate D-ribonucleotide => Deamino-NAD+. ATP + Nicotinate D-ribonucleotide <=> Diphosphate + Deamino-NAD+ (R03005, EC 2.7.7.18). Catalysed by nicotinate-nucleotide adenylyltransferase: nadD (HKW67_04520).
5. Deamino-NAD+ => NAD+. Reaction R00189 or R00257.

Biotin biosynthesis, pimeloyl-ACP/CoA => biotin (module M00123, partly present):
1. Pimeloyl-[acyl-carrier protein] => 8-Amino-7-oxononanoate. Reaction R10124.
2. New starting compound: Pimeloyl-CoA => 8-Amino-7-oxononanoate. Reaction R03210.
3. 8-Amino-7-oxononanoate => 7,8-Diaminononanoate. S-Adenosyl-L-methionine + 8-Amino-7-oxononanoate <=> S-Adenosyl-4-methylthio-2-oxobutanoate + 7,8-Diaminononanoate (R03231, EC 2.6.1.62). Catalysed by adenosylmethionine---8-amino-7-oxononanoate aminotransferase: HKW67_21710.
4. 7,8-Diaminononanoate => Dethiobiotin. ATP + 7,8-Diaminononanoate + CO2 <=> ADP + Orthophosphate + Dethiobiotin (R03182, EC 6.3.3.3). Catalysed by dethiobiotin synthetase: bioD (HKW67_21705).
5. Dethiobiotin => Biotin. Dethiobiotin + Sulfur donor + 2 S-Adenosyl-L-methionine + 2 e- + 2 H+ <=> Biotin + 2 L-Methionine + 2 5'-Deoxyadenosine (R01078, EC 2.8.1.6). Catalysed by biotin synthase: bioB (HKW67_21700).

Menaquinone biosynthesis, modified futalosine pathway (module M00931, partly present):
1. Chorismate => 3-[(1-Carboxyvinyl)oxy]benzoate. Chorismate <=> 3-[(1-Carboxyvinyl)oxy]benzoate + H2O (R10666, EC 4.2.1.151). Catalysed by chorismate dehydratase: HKW67_05880.
2. 3-[(1-Carboxyvinyl)oxy]benzoate => 6-Amino-6-deoxyfutalosine. Reaction R10667.
3. 6-Amino-6-deoxyfutalosine => Dehypoxanthine futalosine. Reaction R10668.
4. Dehypoxanthine futalosine => Cyclic dehypoxanthine futalosine. Dehypoxanthine futalosine + S-Adenosyl-L-methionine <=> Cyclic dehypoxanthine futalosine + 5'-Deoxyadenosine + L-Methionine (R08588, EC 1.21.98.1). Catalysed by cyclic dehypoxanthinyl futalosine synthase: mqnC (HKW67_05885).
5. Cyclic dehypoxanthine futalosine => 1,4-Dihydroxy-6-naphthoate. Cyclic dehypoxanthine futalosine <=> 1,4-Dihydroxy-6-naphthoate + Glycerone (R08589, EC 4.1.99.29). Catalysed by 5,8-dihydroxy-2-naphthoate synthase: HKW67_17255.

Further reactions:
  Malonyl-[acp] methyl ester => 3-Ketoglutaryl-[acp] methyl ester. Malonyl-[acp] methyl ester + Malonyl-[acyl-carrier protein] <=> 3-Ketoglutaryl-[acp] methyl ester + CO2 + Acyl-carrier protein (R10115, EC 2.3.1.179). Catalysed by 3-oxoacyl-[acyl-carrier-protein] synthase II: fabF (HKW67_01225), fabF (HKW67_05870).
  3-Ketoglutaryl-[acp] methyl ester => 3-Hydroxyglutaryl-[acp] methyl ester. 3-Ketoglutaryl-[acp] methyl ester + NADPH + H+ <=> 3-Hydroxyglutaryl-[acp] methyl ester + NADP+ (R10116, EC 1.1.1.100). Catalysed by 3-oxoacyl-[acyl-carrier protein] reductase: fabG (HKW67_05860).
  Glutaryl-[acp] methyl ester => 3-Ketopimeloyl-[acp] methyl ester. Glutaryl-[acp] methyl ester + Malonyl-[acyl-carrier protein] <=> 3-Ketopimeloyl-[acp] methyl ester + CO2 + Acyl-carrier protein (R10119, EC 2.3.1.179). Catalysed by 3-oxoacyl-[acyl-carrier-protein] synthase II: fabF.
  3-Ketopimeloyl-[acp] methyl ester => 3-Hydroxypimeloyl-[acp] methyl ester. 3-Ketopimeloyl-[acp] methyl ester + NADPH + H+ <=> 3-Hydroxypimeloyl-[acp] methyl ester + NADP+ (R10120, EC 1.1.1.100). Catalysed by 3-oxoacyl-[acyl-carrier protein] reductase: fabG.
  2,5-Diamino-6-(5-phospho-D-ribosylamino)pyrimidin-4(3H)-one => 5-Amino-6-(5'-phosphoribosylamino)uracil. 2,5-Diamino-6-(5-phospho-D-ribosylamino)pyrimidin-4(3H)-one + H2O <=> 5-Amino-6-(5'-phosphoribosylamino)uracil + Ammonia (R03459, EC 3.5.4.26). Catalysed by diaminohydroxyphosphoribosylaminopyrimidine deaminase / 5-amino-6-(5-phosphoribosylamino)uracil reductase: ribD (HKW67_06940).
  5-Amino-6-(5'-phosphoribosylamino)uracil => 5-Amino-6-(5'-phospho-D-ribitylamino)uracil. 5-Amino-6-(5'-phospho-D-ribitylamino)uracil + NADP+ <=> 5-Amino-6-(5'-phosphoribosylamino)uracil + NADPH + H+ (R03458, EC 1.1.1.193). Catalysed by diaminohydroxyphosphoribosylaminopyrimidine deaminase / 5-amino-6-(5-phosphoribosylamino)uracil reductase: ribD.
  Riboflavin => FMN. ATP + Riboflavin <=> ADP + FMN (R00549, EC 2.7.1.26). Catalysed by riboflavin kinase / FMN adenylyltransferase: HKW67_06290.
  FMN => FAD. ATP + FMN <=> Diphosphate + FAD (R00161, EC 2.7.7.2). Catalysed by riboflavin kinase / FMN adenylyltransferase: HKW67_06290.
  Thiamin monophosphate => Thiamin diphosphate. ATP + Thiamin monophosphate <=> ADP + Thiamin diphosphate (R00617, EC 2.7.4.16). Catalysed by thiamine-monophosphate kinase: thiL (HKW67_07885).
  Demethylmenaquinol => Menaquinol. Demethylmenaquinol + S-Adenosyl-L-methionine <=> Menaquinol + S-Adenosyl-L-homocysteine (R09736, EC 2.1.1.163). Catalysed by demethylmenaquinone methyltransferase / 2-methoxy-6-polyprenyl-1,4-benzoquinol methylase: HKW67_02285, HKW67_08630.
  4-Hydroxy-3-polyprenylbenzoate => 2-Polyprenylphenol. 2-Polyprenylphenol + CO2 <=> 4-Hydroxy-3-polyprenylbenzoate (R04985, EC 4.1.1.98). Catalysed by 4-hydroxy-3-polyprenylbenzoate decarboxylase: HKW67_02290.
  2-Methoxy-6-all-trans-polyprenyl-1,4-benzoquinol => 5-Methoxy-2-methyl-3-(all-trans-polyprenyl)benzene-1,4-diol. S-Adenosyl-L-methionine + 2-Methoxy-6-all-trans-polyprenyl-1,4-benzoquinol <=> S-Adenosyl-L-homocysteine + 5-Methoxy-2-methyl-3-(all-trans-polyprenyl)benzene-1,4-diol (R09737, EC 2.1.1.201). Catalysed by demethylmenaquinone methyltransferase / 2-methoxy-6-polyprenyl-1,4-benzoquinol methylase: HKW67_02285, HKW67_08630.
  L-Tryptophan => L-Formylkynurenine. L-Tryptophan + Oxygen <=> L-Formylkynurenine (R00678, EC 1.13.11.11). Catalysed by tryptophan 2,3-dioxygenase: HKW67_08955.
  UDP-glucose => UDP-glucuronate. UDP-glucose + H2O + 2 NAD+ <=> UDP-glucuronate + 2 NADH + 2 H+ (R00286, EC 1.1.1.22). Catalysed by UDPglucose 6-dehydrogenase: HKW67_00655.
  O-Phospho-4-hydroxy-L-threonine => 2-Amino-3-oxo-4-phosphonooxybutyrate. O-Phospho-4-hydroxy-L-threonine + NAD+ <=> 2-Amino-3-oxo-4-phosphonooxybutyrate + NADH + H+ (R05681, EC 1.1.1.262). Catalysed by 4-hydroxythreonine-4-phosphate dehydrogenase: pdxA (HKW67_03365).
  2-Amino-3-oxo-4-phosphonooxybutyrate => 3-Amino-2-oxopropyl phosphate. 2-Amino-3-oxo-4-phosphonooxybutyrate <=> 3-Amino-2-oxopropyl phosphate + CO2 (R07406, EC 1.1.1.262). Catalysed by 4-hydroxythreonine-4-phosphate dehydrogenase: pdxA.
  Pyridoxine phosphate => Pyridoxal phosphate. Pyridoxine phosphate + Oxygen <=> Hydrogen peroxide + Pyridoxal phosphate (R00278, EC 1.4.3.5). Catalysed by pyridoxamine 5'-phosphate oxidase: pdxH (HKW67_21695).
  L-Glutamine => Carbamoyl phosphate. 2 ATP + L-Glutamine + HCO3- + H2O <=> 2 ADP + Orthophosphate + L-Glutamate + Carbamoyl phosphate (R00575, EC 6.3.5.5). Catalysed by carbamoyl-phosphate synthase large subunit: carB (HKW67_04490); carbamoyl-phosphate synthase small subunit: carA (HKW67_05675).
  Carbamoyl phosphate => N-Carbamoyl-L-aspartate. Carbamoyl phosphate + L-Aspartate <=> Orthophosphate + N-Carbamoyl-L-aspartate (R01397, EC 2.1.3.2). Catalysed by aspartate carbamoyltransferase catalytic subunit: HKW67_06515.
  N-Carbamoyl-L-aspartate => (S)-Dihydroorotate. (S)-Dihydroorotate + H2O <=> N-Carbamoyl-L-aspartate (R01993, EC 3.5.2.3). Catalysed by dihydroorotase: HKW67_16390.
  Orotate + 5-Phospho-alpha-D-ribose 1-diphosphate => Orotidine 5'-phosphate. Orotidine 5'-phosphate + Diphosphate <=> Orotate + 5-Phospho-alpha-D-ribose 1-diphosphate (R01870, EC 2.4.2.10). Catalysed by orotate phosphoribosyltransferase: pyrE (HKW67_15705).
  Orotidine 5'-phosphate => UMP. Orotidine 5'-phosphate <=> UMP + CO2 (R00965, EC 4.1.1.23). Catalysed by orotidine-5'-phosphate decarboxylase: pyrF (HKW67_04440).
  L-Valine <=> 3-Methyl-2-oxobutanoic acid. L-Valine + 2-Oxoglutarate <=> 3-Methyl-2-oxobutanoic acid + L-Glutamate (R01214, EC 2.6.1.42). Catalysed by branched-chain amino acid aminotransferase: HKW67_16790.
  GTP => (8S)-3',8-Cyclo-7,8-dihydroguanosine 5'-triphosphate. GTP + S-Adenosyl-L-methionine + Reduced acceptor <=> (8S)-3',8-Cyclo-7,8-dihydroguanosine 5'-triphosphate + 5'-Deoxyadenosine + L-Methionine + Acceptor (R09394, EC 4.1.99.22). Catalysed by GTP 3',8-cyclase: moaA (HKW67_05695).
  (8S)-3',8-Cyclo-7,8-dihydroguanosine 5'-triphosphate => Precursor Z. (8S)-3',8-Cyclo-7,8-dihydroguanosine 5'-triphosphate + H2O <=> Precursor Z + Diphosphate (R11372, EC 4.6.1.17). Catalysed by cyclic pyranopterin monophosphate synthase: moaC (HKW67_03085).
  Molybdopterin => Adenylated molybdopterin. ATP + Molybdopterin <=> Diphosphate + Adenylated molybdopterin (R09726, EC 2.7.7.75). Catalysed by molybdopterin adenylyltransferase: mog (HKW67_14415).
  8-Amino-7-(carboxyamino)nonanoate => Dethiobiotin. 8-Amino-7-(carboxyamino)nonanoate + ATP <=> Dethiobiotin + ADP + Orthophosphate (R12934, EC 6.3.3.3). Catalysed by dethiobiotin synthetase: bioD.
  UDP <=> UTP. ATP + UDP <=> ADP + UTP (R00156, EC 2.7.4.6). Catalysed by nucleoside-diphosphate kinase: ndk.
  CTP <=> CDP. ATP + CDP <=> ADP + CTP (R00570, EC 2.7.4.6). Catalysed by nucleoside-diphosphate kinase: ndk.
  7,8-Dihydroneopterin 3'-triphosphate => 7,8-Dihydroneopterin. 7,8-Dihydroneopterin 3'-triphosphate + 3 H2O <=> 7,8-Dihydroneopterin + 3 Orthophosphate (R04620, EC 3.1.3.1). Catalysed by alkaline phosphatase D: HKW67_07585, HKW67_19075.
  Phylloquinone => Phylloquinol. Phylloquinone + NADH + H+ <=> Phylloquinol + NAD+ (R03816, EC 1.6.5.2). Catalysed by NAD(P)H dehydrogenase (quinone): wrbA (HKW67_00275).
  GTP => 7,8-Dihydroneopterin 3'-triphosphate. GTP + H2O <=> 7,8-Dihydroneopterin 3'-triphosphate + Formate (R00424, EC 3.5.4.16). Catalysed by GTP cyclohydrolase IA: folE (HKW67_11035).
  Menaquinone => Menaquinol. Menaquinone + H+ + NADH <=> Menaquinol + NAD+ (R02964, EC 1.6.5.2). Catalysed by NAD(P)H dehydrogenase (quinone): wrbA.
  UDP-glucuronate <=> UDP-D-galacturonate (R01385, EC 5.1.3.6). Catalysed by UDP-glucuronate 4-epimerase: HKW67_00660.
  Enzyme N6-(dihydrolipoyl)lysine <=> Enzyme N6-(lipoyl)lysine. Enzyme N6-(dihydrolipoyl)lysine + NAD+ <=> Enzyme N6-(lipoyl)lysine + NADH + H+ (R07618, EC 1.8.1.4). Catalysed by dihydrolipoyl dehydrogenase: lpdA (HKW67_11210), lpdA (HKW67_12680).
  3-(4-Hydroxyphenyl)pyruvate => Homogentisate. 3-(4-Hydroxyphenyl)pyruvate + Oxygen <=> Homogentisate + CO2 (R02521, EC 1.13.11.27). Catalysed by 4-hydroxyphenylpyruvate dioxygenase: hppD (HKW67_03530).
  L-Cysteine => [Enzyme]-S-sulfanylcysteine. [Enzyme]-cysteine + L-Cysteine <=> [Enzyme]-S-sulfanylcysteine + L-Alanine (R07460, EC 2.8.1.7). Catalysed by cysteine desulfurase: HKW67_08975.

Modules complete in this genome:
  Adenine ribonucleotide biosynthesis, IMP => ADP,ATP (M00049)
  Coenzyme A biosynthesis, pantothenate => CoA (M00120)
  Lipoic acid biosynthesis, plants and bacteria, octanoyl-ACP => dihydrolipoyl-E2/H (M00881)
